# Cardiolipin Biosynthesis CL(18:4(6Z,9Z,12Z,15Z)/14:0/16:0/22:5(4Z,7Z,10Z,13Z,16Z)) (SMP0659409)

Organism: Rattus norvegicus
Category: Metabolite Pathway / Metabolic
Propagated by homology from SMP021887

## Summary
Cardiolipin (CL) is an important component of the inner mitochondrial membrane where it constitutes about 20% of the total lipid composition. It is essential for the optimal function of numerous enzymes that are involved in mitochondrial energy metabolism (Wikipedia). Cardiolipin biosynthesis occurs mainly in the mitochondria, but there also exists an alternative synthesis route for CDP-diacylglycerol that takes place in the endoplasmic reticulum. This second route may supplement this pathway. All membrane-localized enzymes are coloured dark green in the image. First, dihydroxyacetone phosphate (or glycerone phosphate) from glycolysis is used by the cytosolic enzyme glycerol-3-phosphate dehydrogenase [NAD(+)] to synthesize sn-glycerol 3-phosphate. Second, the mitochondrial outer membrane enzyme glycerol-3-phosphate acyltransferase esterifies an acyl-group to the sn-1 position of sn-glycerol 3-phosphate to form 1-acyl-sn-glycerol 3-phosphate (lysophosphatidic acid or LPA). Third, the enzyme 1-acyl-sn-glycerol-3-phosphate acyltransferase converts LPA into phosphatidic acid (PA or 1,2-diacyl-sn-glycerol 3-phosphate) by esterifying an acyl-group to the sn-2 position of the glycerol backbone. PA is then transferred to the inner mitochondrial membrane to continue cardiolipin synthesis. Fourth, magnesium-dependent phosphatidate cytidylyltransferase catalyzes the conversion of PA into CDP-diacylglycerol. Fifth, CDP-diacylglycerol--glycerol-3-phosphate 3-phosphatidyltransferase synthesizes phosphatidylglycerophosphate (PGP). Sixth, phosphatidylglycerophosphatase and protein-tyrosine phosphatase dephosphorylates PGP to form phosphatidylglycerol (PG). Last, cardiolipin synthase catalyzes the synthesis of cardiolipin by transferring a phosphatidyl group from a second CDP-diacylglycerol to PG. It requires a divalent metal cation cofactor.

## References
PMID 15057822, PMID 22673903, PMID 15489334, PMID 15632090